One subsystem of Path2Models BMID000000140409, a genome-scale metabolic model of Shewanella oneidensis (strain MR-1): 26 reactions and 26 genes.
The model assigns no subsystems; reactions are grouped by the KEGG pathway of their KEGG reaction, so a group may be only a fragment of its pathway. Arrows are two-way because the pipeline did not curate directions.

- (6R)-5,10-methylenetetrahydrofolate + dUMP <-> dTMP + dihydrofolate(2-) in the intracellular. 5,10-Methylenetetrahydrofolate:dUMP C-methyltransferase (EC 2.1.1.45), encoded by SO_1335 or MetaCyc_GK2N_5865_MONOMER. KEGG R02101.
- H(+) + NADH(2-) + dihydrofolate(2-) <-> (6S)-5,6,7,8-tetrahydrofolate + NAD(+) in the intracellular. 5,6,7,8-tetrahydrofolate:NAD+ oxidoreductase (EC 1.5.1.3), encoded by SO_0772 or SO_3646. KEGG R00936.
- H(+) + NADH(2-) + folate <-> dihydrofolate(2-) + NAD(+) in the intracellular. dihydrofolate:NAD+ oxidoreductase (EC 1.5.1.3), encoded by SO_3646. KEGG R02235.
- H(+) + dihydrofolate(2-) + NADPH <-> NADP(+) + (6S)-5,6,7,8-tetrahydrofolate in the intracellular. 5,6,7,8-tetrahydrofolate:NADP+ oxidoreductase (EC 1.5.1.3), encoded by SO_0772 or SO_3646 or MetaCyc_GK2N_8020_MONOMER. KEGG R00939.
- H(+) + NADPH + folate <-> dihydrofolate(2-) + NADP(+) in the intracellular. dihydrofolate:NADP+ oxidoreductase (EC 1.5.1.3), encoded by SO_3646. KEGG R02236.
- H(+) + (6R)-5,10-methylenetetrahydrofolate + NADPH <-> 5-methyltetrahydrofolate(2-) + NADP(+) in the intracellular. 5-methyltetrahydrofolate:NADP+ oxidoreductase (EC 1.5.1.20, 1.7.99.5), encoded by SO_4054. KEGG R01224.
- L-methionine zwitterion + (6S)-5,6,7,8-tetrahydrofolate <-> homocysteine zwitterion + 5-methyltetrahydrofolate(2-) in the intracellular. 5-Methyltetrahydrofolate:L-homocysteine S-methyltransferase (EC 2.1.1.13, 2.1.1.14), encoded by SO_1030 or SO_0818 or MetaCyc_GK2N_5576_MONOMER. KEGG R00946.
- H(+) + NADH(2-) + (6R)-5,10-methylenetetrahydrofolate <-> 5-methyltetrahydrofolate(2-) + NAD(+) in the intracellular. 5-methyltetrahydrofolate:NAD+ oxidoreductase (EC 1.5.1.20), encoded by SO_4054 or MetaCyc_GK2N_8382_MONOMER. KEGG R07168.
- 2 H(+) + 2 reduced ferredoxin + (6R)-5,10-methylenetetrahydrofolate <-> 2 oxidized ferredoxin + 5-methyltetrahydrofolate(2-) in the intracellular. 5-methyltetrahydrofolate:ferredoxin oxidoreductase (EC 1.5.7.1), encoded by SO_4054. KEGG R01217.
- H(+) + 5-methyltetrahydrofolate(2-) + dimethyl sulfide <-> trimethylsulfonium + (6S)-5,6,7,8-tetrahydrofolate in the intracellular. Trimethylsulfonium:tetrahydrofolate N-methyltransferase (EC 2.1.1.19), no gene assigned. KEGG R02573.
- H(+) + N(2)-formyl-N(1)-(5-phospho-D-ribosyl)glycinamide(2-) + (6S)-5,6,7,8-tetrahydrofolate <-> 10-formyltetrahydrofolate(2-) + N(1)-(5-phospho-D-ribosyl)glycinamide(1-) in the intracellular. 10-Formyltetrahydrofolate:5'-phosphoribosylglycinamide formyltransferase (EC 2.1.2.2), encoded by SO_2761 or SO_3613 or SO_0442 or SO_0560 or MetaCyc_GK2N_7177_MONOMER. KEGG R04325.
- 10-formyltetrahydrofolate(2-) + 5-amino-1-(5-phospho-D-ribosyl)imidazole-4-carboxamide(2-) <-> 5-formamido-1-(5-phospho-D-ribosyl)imidazole-4-carboxamide(2-) + (6S)-5,6,7,8-tetrahydrofolate in the intracellular. 10-Formyltetrahydrofolate:5'-phosphoribosyl-5-amino-4-imidazolecarboxamide formyltransferase (EC 2.1.2.3), encoded by SO_0442 or SO_0560 or SO_2761 or SO_3613 or MetaCyc_GK2N_5028_MONOMER. KEGG R04560.
- (6R)-5,10-methylenetetrahydrofolate + H2O + glycine <-> L-serine + (6S)-5,6,7,8-tetrahydrofolate in the intracellular. 5,10-Methylenetetrahydrofolate:glycine hydroxymethyltransferase (EC 2.1.2.1), encoded by SO_3471 or SO_0779 or MetaCyc_GK2N_7861_MONOMER. KEGG R00945.
- NH4(+) + dihydrolipoylprotein + (6R)-5,10-methylenetetrahydrofolate <-> (6S)-5,6,7,8-tetrahydrofolate + S(8)-aminomethyldihydrolipoylprotein in the intracellular. S-aminomethyldihydrolipoylprotein:(6S)-tetrahydrofolate aminomethyltransferase (ammonia-forming) (EC 2.1.2.10), encoded by SO_0779 or SO_3471. KEGG R04125.
- H2O + 10-formyltetrahydrofolate(2-) <-> H(+) + formate + (6S)-5,6,7,8-tetrahydrofolate in the intracellular. 10-Formyltetrahydrofolate amidohydrolase (EC 3.5.1.10), encoded by SO_1624 or MetaCyc_GK2N_6119_MONOMER. KEGG R00944.
- ATP + formate + (6S)-5,6,7,8-tetrahydrofolate <-> 10-formyltetrahydrofolate(2-) + ADP + phosphate in the intracellular. Formate:tetrahydrofolate ligase (ADP-forming) (EC 3.5.4.9, 6.3.4.3), encoded by SO_0560 or SO_0442 or SO_2761 or SO_3613 or MetaCyc_GK2N_5139_MONOMER. KEGG R00943.
- H2O + (6R)-5,10-methenyltetrahydrofolate <-> H(+) + 10-formyltetrahydrofolate(2-) in the intracellular. 5,10-Methenyltetrahydrofolate 5-hydrolase (decyclizing) (EC 3.5.4.9, 6.3.4.3), encoded by SO_1792 or MetaCyc_GK2N_6263_MONOMER. KEGG R01655.
- (6S)-5,6,7,8-tetrahydrofolate + N-formylmethionyl-tRNA(fMet) <-> 10-formyltetrahydrofolate(2-) + Met-tRNA(Met) in the intracellular. 10-Formyltetrahydrofolate:L-methionyl-tRNA N-formyltransferase (EC 2.1.2.9), encoded by SO_0031. KEGG R03940.
- H2O + N(1)-(5-phospho-D-ribosyl)glycinamide(1-) + (6R)-5,10-methenyltetrahydrofolate <-> 2 H(+) + N(2)-formyl-N(1)-(5-phospho-D-ribosyl)glycinamide(2-) + (6S)-5,6,7,8-tetrahydrofolate in the intracellular. R04326 (EC 2.1.2.2), encoded by SO_2761 or SO_3613. KEGG R04326.
- 2 H(+) + 2 NADH(2-) + folate <-> (6S)-5,6,7,8-tetrahydrofolate + 2 NAD(+) in the intracellular. 5,6,7,8-tetrahydrofolate:NAD+ oxidoreductase (EC 1.5.1.3), encoded by SO_3646. KEGG R00937.
- (6R)-5,10-methylenetetrahydrofolate + NAD(+) <-> NADH(2-) + (6R)-5,10-methenyltetrahydrofolate in the intracellular. 5,10-methylenetetrahydrofolate:NAD+ oxidoreductase (EC 1.5.1.15, 1.5.1.5), encoded by SO_1792 or MetaCyc_GK2N_6263_MONOMER. KEGG R01218.
- (6R)-5,10-methylenetetrahydrofolate + NADP(+) <-> (6R)-5,10-methenyltetrahydrofolate + NADPH in the intracellular. 5,10-methylenetetrahydrofolate:NADP+ oxidoreductase (EC 1.5.1.5), encoded by SO_1792 or MetaCyc_GK2N_6263_MONOMER. KEGG R01220.
- H(+) + ATP + 5-Formyltetrahydrofolate <-> H(+) + (6R)-5,10-methenyltetrahydrofolate + ADP + phosphate in the intracellular. 5-Formyltetrahydrofolate cyclo-ligase (ADP-forming) (EC 6.3.3.2), encoded by SO_0774. KEGG R02301.
- H2O + (6R)-5,10-methenyltetrahydrofolate <-> H(+) + 5-Formyltetrahydrofolate in the intracellular. S-Aminomethyldihydrolipoylprotein:(6S)-tetrahydrofolate aminomethyltransferase (ammonia-forming) (EC 2.1.2.10), encoded by SO_0779. KEGG R02300.
- 2 H(+) + 2 NADPH + folate <-> 2 NADP(+) + (6S)-5,6,7,8-tetrahydrofolate in the intracellular. 5,6,7,8-tetrahydrofolate:NADP+ oxidoreductase (EC 1.5.1.3), encoded by SO_3646. KEGG R00940.
- D-alanine zwitterion + (6R)-5,10-methylenetetrahydrofolate + H2O <-> 2-methylserine zwitterion + (6S)-5,6,7,8-tetrahydrofolate in the intracellular. 5,10-Methylenetetrahydrofolate:D-alanine 2-hydroxymethyltransferase (EC 2.1.2.7), encoded by SO_0779 or SO_3471. KEGG R01225.

Subsystem: One carbon pool by folate